596315.3 (emmamglass/ProbioticsAndWomensHealth): D-Alanine metabolism
Organism: Peptostreptococcus stomatis DSM 17678
3 reactions and 7 genes.
The model file names no subsystems; reactions are grouped by the subsystem or pathway that their identifiers have in BiGG, VMH, KEGG or MetaCyc, so a group may be only a fragment of its pathway.
The model names genes by KEGG entries, such as phx:KGNDJEFE_00541. These are probably homologs, not this organism's own genes.

reaction | equation | compartment | EC | gene rule | PMID
rxn38030_c: ALAR | L-Alanine ⇌ D-Alanine | cytosol | 5.1.1.1 | phx:KGNDJEFE_00541 or pmar:B0X71_08280 | -
rxn06227_c: D-Alanine:poly(ribitol phosphate) ligase (AMP-forming) | (Ribitol phosphate)n + ATP + D-Alanine ⇌ O-D-Alanyl-poly(ribitol phosphate) + PPi + AMP + H+ | cytosol | 6.1.1.13 | ccb:Clocel_0725 or cdc:CD196_2695 or psor:RSJ16_04125 | -
rxn38070_c: ALAALAr | ATP + 2 D-Alanine → ADP + Phosphate + H+ + Ala-Ala | cytosol | 6.3.2.4 | cdf:CD630_14080 or emt:CPZ25_010890 | -